One subsystem of AGORA2 Streptococcus mutans SA41, a genome-scale metabolic model of Streptococcus mutans SA41, version 2.01: 9 reactions and 13 genes.

1. D-Arabinonate hydro-lyase
   D-Arabinonate ⇌ 2-Dehydro-3-deoxy-D-xylonate + H2O  (cytosol)
   Genes: WP_002266637.1

2. L-arabinitol:NADP oxidoreductase, EC 1.1.1.21
   L-arabinitol + NADP+ ⇌ L-arabinose + H+ + NADPH  (cytosol)
   Genes: SMU104_RS03425 or SMU104_RS01865

3. L-arabinose isomerase, EC 5.3.1.4
   L-arabinose ⇌ L-Ribulose  (cytosol)
   Genes: SMU104_RS04455 or WP_002267138.1

4. D ribose aldose ketose isomerase
   D-ribose ⇌ D-ribulose  (cytosol)
   Genes: SMU104_RS02525

5. D-Galactono-1,4-lactone hydroxyacylhydrolase
   gamma-D-Galactonolactone + H2O ⇌ D-Galactonate + H+  (cytosol)
   Genes: WP_002267295.1

6. ATP:D-galacturonate 1-phosphotransferase
   ATP + D-Galacturonate ⇌ ADP + D-Galacturonate 1-phosphate  (cytosol)
   Genes: WP_002264340.1

7. L-ribulose-5-phosphate 3-epimerase, EC 5.1.3.22, 5.-.-.-
   L-Ribulose 5-phosphate ⇌ L-Xylulose 5-phosphate  (cytosol)
   Genes: 857103.3.1348_38.peg

8. L-ribulose-phosphate 4-epimerase, EC 5.1.3.4
   L-Ribulose 5-phosphate ⇌ D-xylulose 5-phosphate(2-)  (cytosol)
   Genes: I6L88_RS07620 [WP_002267005.1] or SMU104_RS05500

9. xylose isomerase, EC 5.3.1.5
   aldehydo-D-xylose ⇌ D-xylulose  (cytosol)
   Genes: WP_002267381.1 or SMU104_RS02135

Genes: WP_002266637.1, SMU104_RS03425, SMU104_RS01865, SMU104_RS04455, WP_002267138.1, SMU104_RS02525, WP_002267295.1, WP_002264340.1, 857103.3.1348_38.peg, I6L88_RS07620, SMU104_RS05500, WP_002267381.1, SMU104_RS02135

Subsystem: Pentose and glucuronate interconversions